One subsystem of ModelinRefCondition_2ahhmp_c (bgoli/cbmpy-dev), a genome-scale metabolic model of an organism or community that the file does not name: 30 reactions.
The model file names no subsystems; reactions are grouped by the subsystem or pathway that their identifiers have in BiGG, VMH, KEGG or MetaCyc, so a group may be only a fragment of its pathway.

- 2 H+ + O2 + Octadecanoyl-ACP (n-C18_0ACP) + 2 Reduced ferredoxin → 2 H2O + cis-octadec-9-enoyl-[acyl-carrier protein] (n-C18_1) + 2 Oxidized ferredoxin in the cytosol. stearoyl-CoA desaturase (delta-9 desaturase), no gene assigned.
- cis-octadec-9-enoyl-[acyl-carrier protein] (n-C18_1) + Glycerol 3-phosphate → acyl carrier protein + 1-octadec-9-enoyl-sn-glycerol 3-phosphate in the cytosol. glycerol-3-phosphate acyltransferase (C18_1), no gene assigned.
- 1-octadec-9-enoyl-sn-glycerol 3-phosphate + cis-octadec-9-enoyl-[acyl-carrier protein] (n-C18_1) → acyl carrier protein + 1,2-dioctadec-9-enoyl-sn-glycerol 3-phosphate in the cytosol. 1-octadec-enoyl-sn-glycerol 3-phosphate O-acyltransferase (n-C18_1), no gene assigned.
- H+ + 1,2-dioctadec-9-enoyl-sn-glycerol 3-phosphate + CTP → Diphosphate + CDP-1,2-dioctadec-9-enoylglycerol in the cytosol. CDP-diacylglycerol synthetase (n-C18_1), no gene assigned.
- CDP-1,2-dioctadec-9-enoylglycerol + Glycerol 3-phosphate → H+ + CMP + Phosphatidylglycerophosphate (dioctadec-9-enoyl, n-C18_1) in the cytosol. Phosphatidylglycerol synthase (n-C18_1), no gene assigned.
- H2O + Phosphatidylglycerophosphate (dioctadec-9-enoyl, n-C18_1) → Phosphate + Phosphatidylglycerol (dioctadec-9-enoyl, n-C18_1) in the cytosol. phosphatidylglycerol phosphate phosphatase (n-C18_1), no gene assigned.
- 2 H+ + O2 + cis-octadec-9-enoyl-[acyl-carrier protein] (n-C18_1) + 2 Reduced ferredoxin → 2 H2O + linoleoyl-ACP (n-C18_2ACP) + 2 Oxidized ferredoxin in the cytosol. stearoyl-CoA desaturase (delta-12 desaturase), no gene assigned.
- 2 H+ + O2 + linoleoyl-ACP (n-C18_2ACP) + 2 Reduced ferredoxin → 2 H2O + G-linolenoilACP + 2 Oxidized ferredoxin in the cytosol. stearoyl-CoA desaturase (delta-6 desaturase), no gene assigned.
- 1-octadec-6-9-12trienoyl-sn-glycerol 3-phosphate + G-linolenoilACP → acyl carrier protein + 1,2-dioctadec-6-9-12-trienoyl-sn-glycerol 3-phosphate in the cytosol. 1-octadec-enoyl-sn-glycerol 3-phosphate O-acyltransferase (n-C18_3), no gene assigned.
- H+ + 1,2-dioctadec-6-9-12-trienoyl-sn-glycerol 3-phosphate + CTP → Diphosphate + CDP-1,2-dioctadec-6-9-12-trienoylglycerol in the cytosol. CDP-diacylglycerol synthetase (n-C18_3), no gene assigned.
- CDP-1,2-dioctadec-6-9-12-trienoylglycerol + Glycerol 3-phosphate → H+ + CMP + Phosphatidylglycerophosphate (dioctadec-6-9-12-trienoyl, n-C18_3) in the cytosol. Phosphatidylglycerol synthase (n-C18_3), no gene assigned.
- H2O + Phosphatidylglycerophosphate (dioctadec-6-9-12-trienoyl, n-C18_3) → Phosphate + Phosphatidylglycerol (dioctadec-6-9-12-trienoyl, n-C18_3) in the cytosol. phosphatidylglycerol phosphate phosphatase (n-C18_3), no gene assigned.
- G-linolenoilACP + Glycerol 3-phosphate → acyl carrier protein + 1-octadec-6-9-12trienoyl-sn-glycerol 3-phosphate in the cytosol. glycerol-3-phosphate acyltransferase (C18_4), no gene assigned.
- 1-octadec-9-12-dienoyl-sn-glycerol 3-phosphate + linoleoyl-ACP (n-C18_2ACP) → acyl carrier protein + 1,2-dioctadec-9-12-dienoyl-sn-glycerol 3-phosphate in the cytosol. 1-octadec-enoyl-sn-glycerol 3-phosphate O-acyltransferase (n-C18_2), no gene assigned.
- H+ + 1,2-dioctadec-9-12-dienoyl-sn-glycerol 3-phosphate + CTP → Diphosphate + CDP-1,2-dioctadec-9-12-dienoylglycerol in the cytosol. CDP-diacylglycerol synthetase (n-C18_2), no gene assigned.
- CDP-1,2-dioctadec-9-12-dienoylglycerol + Glycerol 3-phosphate → H+ + CMP + Phosphatidylglycerophosphate (dioctadec-9-12-dienoyl, n-C18_2) in the cytosol. Phosphatidylglycerol synthase (n-C18_2), no gene assigned.
- H2O + Phosphatidylglycerophosphate (dioctadec-9-12-dienoyl, n-C18_2) → Phosphate + Phosphatidylglycerol (dioctadec-9-12-dienoyl, n-C18_2) in the cytosol. phosphatidylglycerol phosphate phosphatase (n-C18_2), no gene assigned.
- 2 H+ + O2 + linoleoyl-ACP (n-C18_2ACP) + 2 Reduced ferredoxin → 2 H2O + 2 Oxidized ferredoxin + A-lineloyl-ACP (n-C18_3ACP) in the cytosol. stearoyl-CoA desaturase (delta-15 desaturase), no gene assigned.
- A-lineloyl-ACP (n-C18_3ACP) + Glycerol 3-phosphate → acyl carrier protein + 1-octadec-9-12-15-trienoyl-sn-glycerol 3-phosphate in the cytosol. glycerol-3-phosphate acyltransferase (C18_3), no gene assigned.
- A-lineloyl-ACP (n-C18_3ACP) + 1-octadec-9-12-15-trienoyl-sn-glycerol 3-phosphate → acyl carrier protein + 1,2-dioctadec-9-12-15-trienoyl-sn-glycerol 3-phosphate in the cytosol. 1-octadec-enoyl-sn-glycerol 3-phosphate O-acyltransferase (n-C18_3), no gene assigned.
- H+ + 1,2-dioctadec-9-12-15-trienoyl-sn-glycerol 3-phosphate + CTP → Diphosphate + CDP-1,2-dioctadec-9-12-15-trienoylglycerol in the cytosol. CDP-diacylglycerol synthetase (n-C18_3), no gene assigned.
- CDP-1,2-dioctadec-9-12-15-trienoylglycerol + Glycerol 3-phosphate → H+ + CMP + Phosphatidylglycerophosphate (dioctadec-9-12-15-trienoyl, n-C18_3) in the cytosol. Phosphatidylglycerol synthase (n-C18_3), no gene assigned.
- H2O + Phosphatidylglycerophosphate (dioctadec-9-12-15-trienoyl, n-C18_3) → Phosphate + Phosphatidylglycerol (dioctadec-9-12-15-trienoyl, n-C18_3) in the cytosol. phosphatidylglycerol phosphate phosphatase (n-C18_3), no gene assigned.
- 2 H+ + O2 + 2 Reduced ferredoxin + A-lineloyl-ACP (n-C18_3ACP) → 2 H2O + OctadecatetraenoilACP + 2 Oxidized ferredoxin in the cytosol. stearoyl-CoA desaturase (delta-6 desaturase), no gene assigned.
- OctadecatetraenoilACP + Glycerol 3-phosphate → acyl carrier protein + 1-octadec-6-9-12-15-tetraenoyl-sn-glycerol 3-phosphate in the cytosol. glycerol-3-phosphate acyltransferase (C18_3), no gene assigned.
- 1-octadec-6-9-12-15-tetraenoyl-sn-glycerol 3-phosphate + OctadecatetraenoilACP → acyl carrier protein + 1,2-dioctadec-6-9-12-15-tetraenoyl-sn-glycerol 3-phosphate in the cytosol. 1-octadec-enoyl-sn-glycerol 3-phosphate O-acyltransferase (n-C18_4), no gene assigned.
- H+ + 1,2-dioctadec-6-9-12-15-tetraenoyl-sn-glycerol 3-phosphate + CTP → Diphosphate + CDP-1,2-dioctadec-6-9-12-15-tetraenoylglycerol in the cytosol. CDP-diacylglycerol synthetase (n-C18_4), no gene assigned.
- CDP-1,2-dioctadec-6-9-12-15-tetraenoylglycerol + Glycerol 3-phosphate → H+ + CMP + Phosphatidylglycerophosphate (dioctadec-6-9-12-15-tetraenoyl, n-C18_4) in the cytosol. Phosphatidylglycerol synthase (n-C18_4), no gene assigned.
- H2O + Phosphatidylglycerophosphate (dioctadec-6-9-12-15-tetraenoyl, n-C18_4) → Phosphate + Phosphatidylglycerol (dioctadec-6-9-12-15-tetraenoyl, n-C18_4) in the cytosol. phosphatidylglycerol phosphate phosphatase (n-C18_4), no gene assigned.
- linoleoyl-ACP (n-C18_2ACP) + Glycerol 3-phosphate → acyl carrier protein + 1-octadec-9-12-dienoyl-sn-glycerol 3-phosphate in the cytosol. glycerol-3-phosphate acyltransferase (C18_2), no gene assigned.

Subsystem: Fatty acid biosynthesis